Tetrahydrobiopterin metabolism in Salmonella enterica subsp enterica serovar Enteritidis str 607308 9
Subsystem of AGORA2 Salmonella enterica subsp enterica serovar Enteritidis str 607308 9, a genome-scale metabolic model of Salmonella enterica subsp enterica serovar Enteritidis str 607308 9, version 2.01. It holds 3 reactions and 2 genes.

reaction | equation | compartment | EC | gene rule | PMID
DHPR: 6, 7-Dihydropteridine Reductase | 6,7-dihydrobiopterin + proton + Nicotinamide adenine dinucleotide - reduced -> Nicotinamide adenine dinucleotide + 5,6,7,8-tetrahydrobiopterin | cytosol | 1.5.1.34 | SEEE3089_RS44720 | -
GTPCI: GTP Cyclohydrolase I | GTP + Water -> 7,8-dihydroneopterin 3-triphosphate(4-) + Formate + proton | cytosol | 3.5.4.16 | 891412.3.1169_1.peg | -
r0398: NADPH:6, 7-Dihydropteridine Oxidoreductase Ec:1.5.1.34 | 6,7-dihydrobiopterin + proton + Nicotinamide adenine dinucleotide phosphate - reduced -> Nicotinamide adenine dinucleotide phosphate + 5,6,7,8-tetrahydrobiopterin | cytosol | - | SEEE3089_RS44720 | -